Pathway: Fatty acid metabolism - Ureibacillus thermophilus
KEGG pathway uth01212
Organism: Ureibacillus thermophilus (Prokaryotes > Bacteria > Bacilli > Ureibacillus)
The steps and any description are KEGG's general ones. This genome's genes are matched to them by orthology.
Class: Pathway map

Fatty acid biosynthesis, elongation (module M00083, complete in this genome)
Step 1: Acetyl-[acyl-carrier protein] + Malonyl-[acyl-carrier protein] => Acetoacetyl-[acp]. Acetyl-[acyl-carrier protein] + Malonyl-[acyl-carrier protein] <=> Acetoacetyl-[acp] + CO2 + Acyl-carrier protein (R04355, EC 2.3.1.179). Catalysed by 3-oxoacyl-[acyl-carrier-protein] synthase II: fabF (DKZ56_05900).
Step 2: Acetoacetyl-[acp] => (3R)-3-Hydroxybutanoyl-[acyl-carrier protein]. (3R)-3-Hydroxybutanoyl-[acyl-carrier protein] + NADP+ <=> Acetoacetyl-[acp] + NADPH + H+ (R04533, EC 1.1.1.100). Catalysed by 3-oxoacyl-[acyl-carrier protein] reductase: fabG (DKZ56_02120), fabG (DKZ56_06860), DKZ56_07375.
Step 3: (3R)-3-Hydroxybutanoyl-[acyl-carrier protein] => But-2-enoyl-[acyl-carrier protein]. (3R)-3-Hydroxybutanoyl-[acyl-carrier protein] <=> But-2-enoyl-[acyl-carrier protein] + H2O (R04428, EC 4.2.1.59). Catalysed by 3-hydroxyacyl-[acyl-carrier-protein] dehydratase: fabZ (DKZ56_04990).
Step 4: But-2-enoyl-[acyl-carrier protein] => Butyryl-[acp]. Butyryl-[acp] + NAD+ <=> But-2-enoyl-[acyl-carrier protein] + NADH + H+ (R04429, EC 1.3.1.9). Catalysed by enoyl-[acyl-carrier protein] reductase I: fabI (DKZ56_08105). Alternatively: Butyryl-[acp] + NADP+ <=> But-2-enoyl-[acyl-carrier protein] + NADPH + H+ (R04430, EC 1.3.1.10). Catalysed by enoyl-[acyl-carrier protein] reductase I: fabI.
Step 5: Butyryl-[acp] + Malonyl-[acyl-carrier protein] => 3-Oxohexanoyl-[acp]. Butyryl-[acp] + Malonyl-[acyl-carrier protein] <=> 3-Oxohexanoyl-[acp] + CO2 + Acyl-carrier protein (R04952, EC 2.3.1.179). Catalysed by 3-oxoacyl-[acyl-carrier-protein] synthase II: fabF.
Step 6: 3-Oxohexanoyl-[acp] => (3R)-3-Hydroxyhexanoyl-[acyl-carrier protein]. (3R)-3-Hydroxyhexanoyl-[acyl-carrier protein] + NADP+ <=> 3-Oxohexanoyl-[acp] + NADPH + H+ (R04953, EC 1.1.1.100). Catalysed by 3-oxoacyl-[acyl-carrier protein] reductase: fabG, DKZ56_07375.
Step 7: (3R)-3-Hydroxyhexanoyl-[acyl-carrier protein] => trans-Hex-2-enoyl-[acp]. (3R)-3-Hydroxyhexanoyl-[acyl-carrier protein] <=> trans-Hex-2-enoyl-[acp] + H2O (R04954, EC 4.2.1.59). Catalysed by 3-hydroxyacyl-[acyl-carrier-protein] dehydratase: fabZ.
Step 8: trans-Hex-2-enoyl-[acp] => Hexanoyl-[acp]. Hexanoyl-[acp] + NAD+ <=> trans-Hex-2-enoyl-[acp] + NADH + H+ (R04955, EC 1.3.1.9). Catalysed by enoyl-[acyl-carrier protein] reductase I: fabI. Alternatively: Hexanoyl-[acp] + NADP+ <=> trans-Hex-2-enoyl-[acp] + NADPH + H+ (R04956, EC 1.3.1.10). Catalysed by enoyl-[acyl-carrier protein] reductase I: fabI.
Step 9: Hexanoyl-[acp] + Malonyl-[acyl-carrier protein] => 3-Oxooctanoyl-[acp]. Hexanoyl-[acp] + Malonyl-[acyl-carrier protein] <=> 3-Oxooctanoyl-[acp] + CO2 + Acyl-carrier protein (R04957, EC 2.3.1.179). Catalysed by 3-oxoacyl-[acyl-carrier-protein] synthase II: fabF.
Step 10: 3-Oxooctanoyl-[acp] => (3R)-3-Hydroxyoctanoyl-[acyl-carrier protein]. (3R)-3-Hydroxyoctanoyl-[acyl-carrier protein] + NADP+ <=> 3-Oxooctanoyl-[acp] + NADPH + H+ (R04536, EC 1.1.1.100). Catalysed by 3-oxoacyl-[acyl-carrier protein] reductase: fabG, DKZ56_07375.
Step 11: (3R)-3-Hydroxyoctanoyl-[acyl-carrier protein] => trans-Oct-2-enoyl-[acp]. (3R)-3-Hydroxyoctanoyl-[acyl-carrier protein] <=> trans-Oct-2-enoyl-[acp] + H2O (R04537, EC 4.2.1.59). Catalysed by 3-hydroxyacyl-[acyl-carrier-protein] dehydratase: fabZ.
Step 12: trans-Oct-2-enoyl-[acp] => Octanoyl-[acp]. Octanoyl-[acp] + NAD+ <=> trans-Oct-2-enoyl-[acp] + NADH + H+ (R04958, EC 1.3.1.9). Catalysed by enoyl-[acyl-carrier protein] reductase I: fabI. Alternatively: Octanoyl-[acp] + NADP+ <=> trans-Oct-2-enoyl-[acp] + NADPH + H+ (R04959, EC 1.3.1.10). Catalysed by enoyl-[acyl-carrier protein] reductase I: fabI.
Step 13: Octanoyl-[acp] + Malonyl-[acyl-carrier protein] => 3-Oxodecanoyl-[acp]. Octanoyl-[acp] + Malonyl-[acyl-carrier protein] <=> 3-Oxodecanoyl-[acp] + CO2 + Acyl-carrier protein (R04960, EC 2.3.1.179). Catalysed by 3-oxoacyl-[acyl-carrier-protein] synthase II: fabF.
Step 14: 3-Oxodecanoyl-[acp] => (3R)-3-Hydroxydecanoyl-[acyl-carrier protein]. (3R)-3-Hydroxydecanoyl-[acyl-carrier protein] + NADP+ <=> 3-Oxodecanoyl-[acp] + NADPH (R04534, EC 1.1.1.100). Catalysed by 3-oxoacyl-[acyl-carrier protein] reductase: fabG, DKZ56_07375.
Step 15: (3R)-3-Hydroxydecanoyl-[acyl-carrier protein] => trans-Dec-2-enoyl-[acp]. (3R)-3-Hydroxydecanoyl-[acyl-carrier protein] <=> trans-Dec-2-enoyl-[acp] + H2O (R04535, EC 4.2.1.59). Catalysed by 3-hydroxyacyl-[acyl-carrier-protein] dehydratase: fabZ.
Step 16: trans-Dec-2-enoyl-[acp] => Decanoyl-[acp]. Decanoyl-[acp] + NAD+ <=> trans-Dec-2-enoyl-[acp] + NADH + H+ (R04961, EC 1.3.1.9). Catalysed by enoyl-[acyl-carrier protein] reductase I: fabI. Alternatively: Decanoyl-[acp] + NADP+ <=> trans-Dec-2-enoyl-[acp] + NADPH + H+ (R04962, EC 1.3.1.10). Catalysed by enoyl-[acyl-carrier protein] reductase I: fabI.
Step 17: Decanoyl-[acp] + Malonyl-[acyl-carrier protein] => 3-Oxododecanoyl-[acp]. Decanoyl-[acp] + Malonyl-[acyl-carrier protein] <=> 3-Oxododecanoyl-[acp] + CO2 + Acyl-carrier protein (R04963, EC 2.3.1.179). Catalysed by 3-oxoacyl-[acyl-carrier-protein] synthase II: fabF.
Step 18: 3-Oxododecanoyl-[acp] => (3R)-3-Hydroxydodecanoyl-[acyl-carrier protein]. (3R)-3-Hydroxydodecanoyl-[acyl-carrier protein] + NADP+ <=> 3-Oxododecanoyl-[acp] + NADPH + H+ (R04964, EC 1.1.1.100). Catalysed by 3-oxoacyl-[acyl-carrier protein] reductase: fabG, DKZ56_07375.
Step 19: (3R)-3-Hydroxydodecanoyl-[acyl-carrier protein] => trans-Dodec-2-enoyl-[acp]. (3R)-3-Hydroxydodecanoyl-[acyl-carrier protein] <=> trans-Dodec-2-enoyl-[acp] + H2O (R04965, EC 4.2.1.59). Catalysed by 3-hydroxyacyl-[acyl-carrier-protein] dehydratase: fabZ.
Step 20: trans-Dodec-2-enoyl-[acp] => Dodecanoyl-[acyl-carrier protein]. Dodecanoyl-[acyl-carrier protein] + NAD+ <=> trans-Dodec-2-enoyl-[acp] + NADH + H+ (R04724, EC 1.3.1.9). Catalysed by enoyl-[acyl-carrier protein] reductase I: fabI. Alternatively: Dodecanoyl-[acyl-carrier protein] + NADP+ <=> trans-Dodec-2-enoyl-[acp] + NADPH + H+ (R04725, EC 1.3.1.10). Catalysed by enoyl-[acyl-carrier protein] reductase I: fabI.
Step 21: Dodecanoyl-[acyl-carrier protein] + Malonyl-[acyl-carrier protein] => 3-Oxotetradecanoyl-[acp]. Dodecanoyl-[acyl-carrier protein] + Malonyl-[acyl-carrier protein] <=> 3-Oxotetradecanoyl-[acp] + CO2 + Acyl-carrier protein (R04726, EC 2.3.1.179). Catalysed by 3-oxoacyl-[acyl-carrier-protein] synthase II: fabF.
Step 22: 3-Oxotetradecanoyl-[acp] => (3R)-3-Hydroxytetradecanoyl-[acyl-carrier protein]. (3R)-3-Hydroxytetradecanoyl-[acyl-carrier protein] + NADP+ <=> 3-Oxotetradecanoyl-[acp] + NADPH + H+ (R04566, EC 1.1.1.100). Catalysed by 3-oxoacyl-[acyl-carrier protein] reductase: fabG, DKZ56_07375.
Step 23: (3R)-3-Hydroxytetradecanoyl-[acyl-carrier protein] => trans-Tetradec-2-enoyl-[acp]. (3R)-3-Hydroxytetradecanoyl-[acyl-carrier protein] <=> trans-Tetradec-2-enoyl-[acp] + H2O (R04568, EC 4.2.1.59). Catalysed by 3-hydroxyacyl-[acyl-carrier-protein] dehydratase: fabZ.
Step 24: trans-Tetradec-2-enoyl-[acp] => Tetradecanoyl-[acp]. Tetradecanoyl-[acp] + NAD+ <=> trans-Tetradec-2-enoyl-[acp] + NADH + H+ (R04966, EC 1.3.1.9). Catalysed by enoyl-[acyl-carrier protein] reductase I: fabI. Alternatively: Tetradecanoyl-[acp] + NADP+ <=> trans-Tetradec-2-enoyl-[acp] + NADPH + H+ (R04967, EC 1.3.1.10). Catalysed by enoyl-[acyl-carrier protein] reductase I: fabI.
Step 25: Tetradecanoyl-[acp] + Malonyl-[acyl-carrier protein] => 3-Oxohexadecanoyl-[acp]. Tetradecanoyl-[acp] + Malonyl-[acyl-carrier protein] <=> 3-Oxohexadecanoyl-[acp] + CO2 + Acyl-carrier protein (R04968, EC 2.3.1.179). Catalysed by 3-oxoacyl-[acyl-carrier-protein] synthase II: fabF.
Step 26: 3-Oxohexadecanoyl-[acp] => (3R)-3-Hydroxypalmitoyl-[acyl-carrier protein]. (3R)-3-Hydroxypalmitoyl-[acyl-carrier protein] + NADP+ <=> 3-Oxohexadecanoyl-[acp] + NADPH + H+ (R04543, EC 1.1.1.100). Catalysed by 3-oxoacyl-[acyl-carrier protein] reductase: fabG, DKZ56_07375.
Step 27: (3R)-3-Hydroxypalmitoyl-[acyl-carrier protein] => trans-Hexadec-2-enoyl-[acp]. (3R)-3-Hydroxypalmitoyl-[acyl-carrier protein] <=> trans-Hexadec-2-enoyl-[acp] + H2O (R04544, EC 4.2.1.59). Catalysed by 3-hydroxyacyl-[acyl-carrier-protein] dehydratase: fabZ.
Step 28: trans-Hexadec-2-enoyl-[acp] => Hexadecanoyl-[acp]. Hexadecanoyl-[acp] + NAD+ <=> trans-Hexadec-2-enoyl-[acp] + NADH + H+ (R04969, EC 1.3.1.9). Catalysed by enoyl-[acyl-carrier protein] reductase I: fabI. Alternatively: Hexadecanoyl-[acp] + NADP+ <=> trans-Hexadec-2-enoyl-[acp] + NADPH + H+ (R04970, EC 1.3.1.10). Catalysed by enoyl-[acyl-carrier protein] reductase I: fabI.

beta-Oxidation (module M00087, complete in this genome)
Step 1: Palmitoyl-CoA => trans-Hexadec-2-enoyl-CoA. Palmitoyl-CoA + FAD <=> trans-Hexadec-2-enoyl-CoA + FADH2 (R01279, EC 1.3.8.7). Catalysed by acyl-CoA dehydrogenase: DKZ56_12760, DKZ56_14500.
Step 2: trans-Hexadec-2-enoyl-CoA <=> (S)-3-Hydroxyhexadecanoyl-CoA. (S)-3-Hydroxyhexadecanoyl-CoA <=> trans-Hexadec-2-enoyl-CoA + H2O (R04738, EC 4.2.1.17). Catalysed by enoyl-CoA hydratase: DKZ56_11675.
Step 3: (S)-3-Hydroxyhexadecanoyl-CoA <=> 3-Oxopalmitoyl-CoA. (S)-3-Hydroxyhexadecanoyl-CoA + NAD+ <=> 3-Oxopalmitoyl-CoA + NADH + H+ (R04737, EC 1.1.1.35). Catalysed by 3-hydroxyacyl-CoA dehydrogenase: DKZ56_12845.
Step 4: 3-Oxopalmitoyl-CoA <=> Tetradecanoyl-CoA + Acetyl-CoA. Tetradecanoyl-CoA + Acetyl-CoA <=> CoA + 3-Oxopalmitoyl-CoA (R03991, EC 2.3.1.16). Catalysed by acetyl-CoA acyltransferase: DKZ56_12840.
Step 5: Tetradecanoyl-CoA => trans-Tetradec-2-enoyl-CoA. Tetradecanoyl-CoA + FAD <=> trans-Tetradec-2-enoyl-CoA + FADH2 (R03990, EC 1.3.8.7). Catalysed by acyl-CoA dehydrogenase: DKZ56_12760, DKZ56_14500.
Step 6: trans-Tetradec-2-enoyl-CoA <=> (S)-3-Hydroxytetradecanoyl-CoA. (S)-3-Hydroxytetradecanoyl-CoA <=> trans-Tetradec-2-enoyl-CoA + H2O (R04740, EC 4.2.1.17). Catalysed by enoyl-CoA hydratase: DKZ56_11675.
Step 7: (S)-3-Hydroxytetradecanoyl-CoA <=> 3-Oxotetradecanoyl-CoA. (S)-3-Hydroxytetradecanoyl-CoA + NAD+ <=> 3-Oxotetradecanoyl-CoA + NADH (R04739, EC 1.1.1.35). Catalysed by 3-hydroxyacyl-CoA dehydrogenase: DKZ56_12845.
Step 8: 3-Oxotetradecanoyl-CoA <=> Lauroyl-CoA + Acetyl-CoA. Lauroyl-CoA + Acetyl-CoA <=> CoA + 3-Oxotetradecanoyl-CoA (R03858, EC 2.3.1.16). Catalysed by acetyl-CoA acyltransferase: DKZ56_12840.
Step 9: Lauroyl-CoA => 2-trans-Dodecenoyl-CoA. Lauroyl-CoA + FAD <=> 2-trans-Dodecenoyl-CoA + FADH2 (R03857, EC 1.3.8.7). Catalysed by acyl-CoA dehydrogenase: DKZ56_12760, DKZ56_14500.
Step 10: 2-trans-Dodecenoyl-CoA <=> (S)-3-Hydroxydodecanoyl-CoA. (S)-3-Hydroxydodecanoyl-CoA <=> 2-trans-Dodecenoyl-CoA + H2O (R04170, EC 4.2.1.17). Catalysed by enoyl-CoA hydratase: DKZ56_11675.
Step 11: (S)-3-Hydroxydodecanoyl-CoA <=> 3-Oxododecanoyl-CoA. (S)-3-Hydroxydodecanoyl-CoA + NAD+ <=> 3-Oxododecanoyl-CoA + NADH + H+ (R04741, EC 1.1.1.35). Catalysed by 3-hydroxyacyl-CoA dehydrogenase: DKZ56_12845.
Step 12: 3-Oxododecanoyl-CoA <=> Decanoyl-CoA + Acetyl-CoA. Decanoyl-CoA + Acetyl-CoA <=> CoA + 3-Oxododecanoyl-CoA (R04742, EC 2.3.1.16). Catalysed by acetyl-CoA acyltransferase: DKZ56_12840.
Step 13: Decanoyl-CoA => trans-Dec-2-enoyl-CoA. Decanoyl-CoA + FAD <=> trans-Dec-2-enoyl-CoA + FADH2 (R04754, EC 1.3.8.7). Catalysed by acyl-CoA dehydrogenase: DKZ56_12760, DKZ56_14500.
Step 14: trans-Dec-2-enoyl-CoA <=> (S)-Hydroxydecanoyl-CoA. (S)-Hydroxydecanoyl-CoA <=> trans-Dec-2-enoyl-CoA + H2O (R04744, EC 4.2.1.17). Catalysed by enoyl-CoA hydratase: DKZ56_11675.
Step 15: (S)-Hydroxydecanoyl-CoA <=> 3-Oxodecanoyl-CoA. (S)-Hydroxydecanoyl-CoA + NAD+ <=> 3-Oxodecanoyl-CoA + NADH + H+ (R04743, EC 1.1.1.35). Catalysed by 3-hydroxyacyl-CoA dehydrogenase: DKZ56_12845.
Step 16: 3-Oxodecanoyl-CoA <=> Octanoyl-CoA + Acetyl-CoA. Octanoyl-CoA + Acetyl-CoA <=> CoA + 3-Oxodecanoyl-CoA (R03778, EC 2.3.1.16). Catalysed by acetyl-CoA acyltransferase: DKZ56_12840.
Step 17: Octanoyl-CoA => trans-Oct-2-enoyl-CoA. Octanoyl-CoA + FAD <=> trans-Oct-2-enoyl-CoA + FADH2 (R03777, EC 1.3.8.7). Catalysed by acyl-CoA dehydrogenase: DKZ56_12760, DKZ56_14500.
Step 18: trans-Oct-2-enoyl-CoA <=> (S)-3-Hydroxyoctanoyl-CoA. (S)-3-Hydroxyoctanoyl-CoA <=> trans-Oct-2-enoyl-CoA + H2O (R04746, EC 4.2.1.17). Catalysed by enoyl-CoA hydratase: DKZ56_11675.
Step 19: (S)-3-Hydroxyoctanoyl-CoA <=> 3-Oxooctanoyl-CoA. (S)-3-Hydroxyoctanoyl-CoA + NAD+ <=> 3-Oxooctanoyl-CoA + NADH + H+ (R04745, EC 1.1.1.35). Catalysed by 3-hydroxyacyl-CoA dehydrogenase: DKZ56_12845.
Step 20: 3-Oxooctanoyl-CoA <=> Hexanoyl-CoA + Acetyl-CoA. Hexanoyl-CoA + Acetyl-CoA <=> CoA + 3-Oxooctanoyl-CoA (R04747, EC 2.3.1.16). Catalysed by acetyl-CoA acyltransferase: DKZ56_12840.
Step 21: Hexanoyl-CoA => trans-Hex-2-enoyl-CoA. Hexanoyl-CoA + FAD <=> trans-Hex-2-enoyl-CoA + FADH2 (R04751, EC 1.3.8.1, 1.3.8.7). Catalysed by butyryl-CoA dehydrogenase: DKZ56_04750; acyl-CoA dehydrogenase: DKZ56_12760, DKZ56_14500.
Step 22: trans-Hex-2-enoyl-CoA <=> (S)-Hydroxyhexanoyl-CoA. Reaction R04749. No gene is listed for this step.
Step 23: (S)-Hydroxyhexanoyl-CoA <=> 3-Oxohexanoyl-CoA. (S)-Hydroxyhexanoyl-CoA + NAD+ <=> 3-Oxohexanoyl-CoA + NADH + H+ (R04748, EC 1.1.1.35). Catalysed by 3-hydroxyacyl-CoA dehydrogenase: DKZ56_12845.
Step 24: 3-Oxohexanoyl-CoA <=> Butanoyl-CoA + Acetyl-CoA. Acetyl-CoA + Butanoyl-CoA <=> CoA + 3-Oxohexanoyl-CoA (R01177, EC 2.3.1.16, 2.3.1.9). Catalysed by acetyl-CoA C-acetyltransferase: DKZ56_04735, DKZ56_07765, DKZ56_11165; acetyl-CoA acyltransferase: DKZ56_12840.
Step 25: Butanoyl-CoA <=> Crotonoyl-CoA. Butanoyl-CoA + FAD <=> FADH2 + Crotonoyl-CoA (R01175, EC 1.3.8.1, 1.3.8.7). Catalysed by butyryl-CoA dehydrogenase: DKZ56_04750; acyl-CoA dehydrogenase: DKZ56_12760, DKZ56_14500.
Step 26: Crotonoyl-CoA <=> (S)-3-Hydroxybutanoyl-CoA. (S)-3-Hydroxybutanoyl-CoA <=> Crotonoyl-CoA + H2O (R03026, EC 4.2.1.17). Catalysed by enoyl-CoA hydratase: DKZ56_11675.
Step 27: (S)-3-Hydroxybutanoyl-CoA <=> Acetoacetyl-CoA. (S)-3-Hydroxybutanoyl-CoA + NAD+ <=> Acetoacetyl-CoA + NADH + H+ (R01975, EC 1.1.1.35). Catalysed by 3-hydroxyacyl-CoA dehydrogenase: DKZ56_12845.
Step 28: Acetoacetyl-CoA <=> Acetyl-CoA. 2 Acetyl-CoA <=> CoA + Acetoacetyl-CoA (R00238, EC 2.3.1.16, 2.3.1.9). Catalysed by acetyl-CoA C-acetyltransferase: DKZ56_04735, DKZ56_07765, DKZ56_11165; acetyl-CoA acyltransferase: DKZ56_12840.

Fatty acid biosynthesis, initiation (module M00082, complete in this genome)
Step 1: Acetyl-CoA => Malonyl-CoA. ATP + Acetyl-CoA + HCO3- <=> ADP + Orthophosphate + Malonyl-CoA (R00742, EC 6.4.1.2). Catalysed by acetyl-CoA carboxylase, biotin carboxylase subunit: DKZ56_09030, accC (DKZ56_09530); acetyl-CoA carboxylase carboxyl transferase subunit alpha: accA (DKZ56_11950); acetyl-CoA carboxylase carboxyl transferase subunit beta: DKZ56_11955; acetyl-CoA carboxylase biotin carboxyl carrier protein: DKZ56_09035, accB (DKZ56_09525).
Step 2: Malonyl-CoA => Malonyl-[acyl-carrier protein]. Malonyl-CoA + Acyl-carrier protein <=> CoA + Malonyl-[acyl-carrier protein] (R01626, EC 2.3.1.39). Catalysed by [acyl-carrier-protein] S-malonyltransferase: fabD (DKZ56_06855).
Step 3: From the substrate of step 1: Acetyl-CoA => Acetyl-[acyl-carrier protein]. Reaction R01624. No gene is listed for this step.
Step 4: Acetyl-[acyl-carrier protein] + Malonyl-[acyl-carrier protein] => Acetoacetyl-[acp]. Reaction R04355 (fabF), as in step 1 of module M00083.
- Alternative to steps 3-4: Acetyl-CoA + Malonyl-[acyl-carrier protein] => Acetoacetyl-[acp]. Acetyl-CoA + Malonyl-[acyl-carrier protein] <=> Acetoacetyl-[acp] + CoA + CO2 (R10707, EC 2.3.1.180). Catalysed by 3-oxoacyl-[acyl-carrier-protein] synthase III: DKZ56_05895, DKZ56_14190.

Further reactions
- Hexadecanoic acid => Palmitoyl-CoA. ATP + Hexadecanoic acid + CoA <=> AMP + Palmitoyl-CoA + Diphosphate (R01280, EC 6.2.1.3). Catalysed by long-chain-fatty-acid---CoA ligase: DKZ56_03540, DKZ56_11685.
- Hexadecanoyl-[acp] => 3-Oxostearoyl-[acp]. Hexadecanoyl-[acp] + Malonyl-[acyl-carrier protein] <=> 3-Oxostearoyl-[acp] + Acyl-carrier protein + CO2 (R07762, EC 2.3.1.179). Catalysed by 3-oxoacyl-[acyl-carrier-protein] synthase II: fabF.
- 3-Oxostearoyl-[acp] => (3R)-3-Hydroxyoctadecanoyl-[acyl-carrier protein]. 3-Oxostearoyl-[acp] + NADPH + H+ <=> (3R)-3-Hydroxyoctadecanoyl-[acyl-carrier protein] + NADP+ (R07763, EC 1.1.1.100). Catalysed by 3-oxoacyl-[acyl-carrier protein] reductase: fabG, DKZ56_07375.
- (3R)-3-Hydroxyoctadecanoyl-[acyl-carrier protein] => (2E)-Octadecenoyl-[acp]. (3R)-3-Hydroxyoctadecanoyl-[acyl-carrier protein] <=> (2E)-Octadecenoyl-[acp] + H2O (R07764, EC 2.3.1.-, 4.2.1.-). Catalysed by 3-hydroxyacyl-[acyl-carrier-protein] dehydratase: fabZ.
- (2E)-Octadecenoyl-[acp] => Octadecanoyl-[acyl-carrier protein]. (2E)-Octadecenoyl-[acp] + NADH + H+ <=> Octadecanoyl-[acyl-carrier protein] + NAD+ (R07765, EC 1.3.1.9). Catalysed by enoyl-[acyl-carrier protein] reductase I: fabI.

Modules complete in this genome
- beta-Oxidation, acyl-CoA synthesis (M00086)
- Fatty acid biosynthesis, initiation (M00082)
- Fatty acid biosynthesis, elongation (M00083)
- beta-Oxidation (M00087)
